AGORA2 Klebsiella pneumoniae subsp pneumoniae KPNIH4: Vitamin B12 metabolism
Organism: Klebsiella pneumoniae subsp pneumoniae KPNIH4
38 reactions and 35 genes.
Reactions are grouped by the subsystem they have in other AGORA2 strains.

1. Cobinamide adenyltransferase (CBIAT), EC 2.5.1.17
   ATP + Cobinamide + proton <=> Adenosyl cobinamide + triphosphate(5-)  (cytoplasm)
   Genes: KPNIH4_RS11040

2. adenosylcobinamide amidohydrolase (ADCOBASr), EC 3.5.1.90
   adenosyl-cobyric acid + 1-Aminopropan-2-ol <=> Adenosyl cobinamide + Water  (cytoplasm)
   Genes: WP_002898593.1

3. Adenosyl cobinamide kinase (ADOCBIK), EC 2.7.1.156
   Adenosyl cobinamide + ATP => Adenosyl cobinamide phosphate + ADP + proton  (cytoplasm)
   Genes: KPNIH4_RS02350 or WP_002912697.1 or WP_002888368.1 or KPNIH4_RS18570

4. Adenosyl cobinamide phosphate guanyltransferase (ACBIPGT), EC 2.7.1.156
   Adenosyl cobinamide phosphate + GTP + proton => Adenosine-GDP-cobinamide + Diphosphate  (cytoplasm)
   Genes: 1087443.3.5147_35.peg

5. Adenosylcobalamin 5-phosphate synthase (ADOCBLS), EC 3.1.3.73
   Adenosine-GDP-cobinamide + N1-(alpha-D-ribosyl)-5,6-dimethylbenzimidazole => Adenosylcobalamin + GMP + proton  (cytoplasm)
   Genes: 1087443.3.4766_37.peg

6. cob(I)alamin adenosyltransferase (CBLAT), EC 2.5.1.17
   ATP + Cob(I)alamin + proton <=> Adenosylcobalamin + triphosphate(5-)  (cytoplasm)

7. Adenosyl cobinamide kinase (GTP) (ADOCBIK2), EC 2.7.1.156
   Adenosyl cobinamide + GTP => Adenosyl cobinamide phosphate + GDP + proton  (cytoplasm)
   Genes: KPNIH4_RS02350 or WP_002888368.1 or KPNIH4_RS18570 or WP_002912697.1

8. NADH cobIIalamin oxidoreductase (CBL2D), EC 1.16.1.4
   2 Cob(I)alamin + proton + Nicotinamide adenine dinucleotide <=> 2 Cob(II)alamin + Nicotinamide adenine dinucleotide - reduced  (cytoplasm)
   Genes: KPNIH4_RS10110

9. precorrin-3B C17-methyltransferase (CPC3MT), EC 2.1.1.131
   S-Adenosyl-L-methionine + cobalt-precorrin 3 => S-Adenosyl-L-homocysteine + cobalt-precorrin 4  (cytoplasm)
   Genes: 1087443.3.5156_9.peg or 1087443.3.5157_9.peg

10. S adenosyl L methionine precorrin 1 C methyltransferase (P1CM)
   S-Adenosyl-L-methionine + Precorrin 1 <=> S-Adenosyl-L-homocysteine + dihydrosirohydrochlorin  (cytoplasm)
   Genes: KPNIH4_RS20785 or KPNIH4_RS26145

11. S adenosyl L methionine uroporphyrinogen III C methyltransferase (UPP3MT3)
   S-Adenosyl-L-methionine + Uroporphyrinogen III <=> S-Adenosyl-L-homocysteine + proton + Precorrin 1  (cytoplasm)
   Genes: KPNIH4_RS26145 or KPNIH4_RS20785

12. precorrin-2 C20-methyltransferase (PC20M), EC 2.1.1.130
   S-Adenosyl-L-methionine + dihydrosirohydrochlorin => S-Adenosyl-L-homocysteine + proton + Precorrin 3 A  (cytoplasm)
   Genes: 1087443.3.5153.peg

13. sirohydrochlorin dehydrogenase (NAD) (SHCHD2), EC 1.3.1.76, 2.1.1.107
   dihydrosirohydrochlorin + Nicotinamide adenine dinucleotide => proton + Nicotinamide adenine dinucleotide - reduced + sirohydrochlorin  (cytoplasm)
   Genes: 1087443.3.1391_1.peg or 1087443.3.1391_1.peg or 1087443.3.307_1_2.peg or 1087443.3.307_1_2.peg

14. sirohydrochlorin cobaltochelatase, irreversible (SHCHCC2), EC 4.99.1.3
   Co2+ + sirohydrochlorin => cobalt-precorrin 2 + proton  (cytoplasm)
   Genes: 1087443.3.5154_3.peg

15. sirohydrochlorin ferrochelatase (SHCHF), EC 2.1.1.107, 1.3.1.76, 4.99.1.4
   Fe2+ + sirohydrochlorin => 3 proton + Siroheme  (cytoplasm)
   Genes: KPNIH4_RS26145 or KPNIH4_RS20785 or KPNIH4_RS02315

16. precorrin-4 C11-methyltransferase (CPC4MT), EC 2.1.1.133
   S-Adenosyl-L-methionine + cobalt-precorrin 4 => S-Adenosyl-L-homocysteine + cobalt-precorrin 5 + proton  (cytoplasm)

17. precorrin-5 C1-methyltransferase (CPC5MT), EC 2.1.1.-
   S-Adenosyl-L-methionine + cobalt-precorrin 5 + Water => Acetaldehyde + S-Adenosyl-L-homocysteine + cobalt-precorrin 6 + proton  (cytoplasm)

18. precorrin-6A reductase (CPC6R), EC 1.3.1.54
   cobalt-precorrin 6 + proton + Nicotinamide adenine dinucleotide phosphate - reduced => cobalt-dihydro-precorrin 6 + Nicotinamide adenine dinucleotide phosphate  (cytoplasm)
   Genes: 1087443.3.5155_15.peg

19. precorrin-6Y C5,15-methyltransferase (decarboxylating) (CPC6MT), EC 2.1.1.132
   2 S-Adenosyl-L-methionine + cobalt-dihydro-precorrin 6 => 2 S-Adenosyl-L-homocysteine + Carbon dioxide + cobalt-precorrin 8 + proton  (cytoplasm)
   Genes: 1087443.3.5160_21.peg

20. precorrin-8X methylmutase (CPC8MM), EC 5.4.1.2
   cobalt-precorrin 8 <=> Cobyrinate  (cytoplasm)
   Genes: 1087443.3.5162_24.peg

21. Cob(II)yrinate a,c-diamide synthase (glutamine-hydrolysing) (CYRDAS), EC 6.3.1.-
   2 ATP + Cobyrinate + 2 L-glutamine + Water => 2 ADP + Cob(II)yrinate a,c diamide + 2 L-glutamate + proton + Diphosphate  (cytoplasm)
   Genes: 1087443.3.5164_27.peg

22. cob(II)yrinic acid a,c-diamide reductase (CYRDAR), EC 1.16.8.1
   2 Cob(II)yrinate a,c diamide + Nicotinamide adenine dinucleotide - reduced => 2 Cob(I)yrinate a,c diamide + proton + Nicotinamide adenine dinucleotide  (cytoplasm)

23. cob(I)yrinic acid a,c-diamide adenosyltransferase (CYRDAAT), EC 2.5.1.17
   ATP + Cob(I)yrinate a,c diamide + proton => Adenosyl cobyrinate diamide + triphosphate(5-)  (cytoplasm)
   Genes: 1087443.3.1682_30.peg or 1087443.3.3377_31.peg or 1087443.3.3579_30.peg

24. adenosylcobyric acid synthase (glutamine-hydrolysing) (ADCYRS), EC 6.3.5.10
   Adenosyl cobyrinate diamide + 4 ATP + 4 L-glutamine + 4 Water => adenosyl-cobyric acid + 4 ADP + 4 L-glutamate + 4 proton + 4 hydrogenphosphate  (cytoplasm)
   Genes: 1087443.3.5148.peg

25. adenosylcobinamide-phosphate synthase (ADCPS1), EC 6.3.1.10
   adenosyl-cobyric acid + 1-Aminopropan-2-ol + ATP => Adenosyl cobinamide + ADP + proton + hydrogenphosphate  (cytoplasm)
   Genes: 1087443.3.2865.peg

26. adenosylcobinamide-phosphate synthase (ADCPS2), EC 6.3.1.10
   adenosyl-cobyric acid + D-1-Aminopropan-2-ol O-phosphate + ATP => Adenosyl cobinamide phosphate + ADP + proton + hydrogenphosphate  (cytoplasm)
   Genes: 1087443.3.5163_33.peg

27. Precorrin-5 C1-methyltransferase, step 2 (CPC5MT2)
   S-Adenosyl-L-methionine + Cobalt-precorrin-5b => S-Adenosyl-L-homocysteine + cobalt-precorrin 6  (cytoplasm)
   Genes: 1087443.3.5161_13.peg

28. Oxygen Independent coproporphyrinogen-III oxidase (CPPPGO2), EC 1.3.99.22
   2 S-Adenosyl-L-methionine + Coproporphyrinogen III => 2 Carbon dioxide + 2 5-Deoxyadenosine + 2 L-methionine + Protoporphyrinogen IX  (cytoplasm)
   Genes: KPNIH4_RS11910

29. protoporphyrinogen oxidase (anaerobic) (PPPGO3), EC 1.3.3.4
   3 Fumarate + Protoporphyrinogen IX => Protoporphyrin + 3 Succinate  (cytoplasm)
   Genes: KPNIH4_RS06690

30. L threonine kinase (LTHRK), EC 2.7.1.177
   ATP + L-threonine => ADP + proton + L-Threonine O-3-phosphate  (cytoplasm)

31. threonine-phosphate decarboxylase (THRPD), EC 4.1.1.81
   proton + L-Threonine O-3-phosphate => D-1-Aminopropan-2-ol O-phosphate + Carbon dioxide  (cytoplasm)
   Genes: 1087443.3.3570.peg

32. precorrin-3B C17-methyltransferase (PC17M), EC 2.1.1.131
   S-Adenosyl-L-methionine + Precorrin 3B => S-Adenosyl-L-homocysteine + 3 proton + Precorrin 4  (cytoplasm)
   Genes: 1087443.3.5156_9.peg or 1087443.3.5157_9.peg

33. precorrin-4 C11-methyltransferase (PC11M), EC 2.1.1.133
   S-Adenosyl-L-methionine + Precorrin 4 => S-Adenosyl-L-homocysteine + proton + Precorrin 5  (cytoplasm)
   Genes: 1087443.3.5158.peg

34. precorrin-6A reductase (PC6AR), EC 1.3.1.54
   proton + Nicotinamide adenine dinucleotide phosphate - reduced + Precorrin 6A => Nicotinamide adenine dinucleotide phosphate + Precorrin 6B  (cytoplasm)
   Genes: 1087443.3.5155_15.peg

35. precorrin-6Y C5,15-methyltransferase (decarboxylating) (PC6YM), EC 2.1.1.132
   2 S-Adenosyl-L-methionine + Precorrin 6B => 2 S-Adenosyl-L-homocysteine + Carbon dioxide + 2 proton + Precorrin 8  (cytoplasm)
   Genes: 1087443.3.5159_17.peg

36. precorrin-8X methylmutase (PC8XM), EC 5.4.1.2
   proton + Precorrin 8 => Hydrogenobyrinate  (cytoplasm)
   Genes: 1087443.3.5162_24.peg

37. Hydrogenobyrinate  <=> Hydrogenobyrinate a,c diamide (R05224), EC 6.3.5.9, 6.3.5.11
   2 ATP + 2 L-glutamine + Water + Hydrogenobyrinate => 2 ADP + 2 L-glutamate + proton + Hydrogenobyrinate a,c diamide + Diphosphate  (cytoplasm)
   Genes: 1087443.3.5164_27.peg

38. alpha-ribazole 5-phosphate phosphatase (RZ5PP), EC 3.1.3.-
   N1-(5-Phospho-alpha-D-ribosyl)-5,6-dimethylbenzimidazole + Water => hydrogenphosphate + N1-(alpha-D-ribosyl)-5,6-dimethylbenzimidazole  (cytoplasm)
   Genes: KPNIH4_RS20230

Genes: 1087443.3.5147_35.peg, WP_002898593.1, 1087443.3.2865.peg, 1087443.3.5163_33.peg, 1087443.3.5148.peg, KPNIH4_RS02350, WP_002912697.1, WP_002888368.1, KPNIH4_RS18570, 1087443.3.4766_37.peg, KPNIH4_RS11040, KPNIH4_RS10110, 1087443.3.5156_9.peg, 1087443.3.5157_9.peg, 1087443.3.5161_13.peg, 1087443.3.5160_21.peg, 1087443.3.5155_15.peg, 1087443.3.5162_24.peg, KPNIH4_RS11910, 1087443.3.1682_30.peg, 1087443.3.3377_31.peg, 1087443.3.3579_30.peg, 1087443.3.5164_27.peg, KPNIH4_RS20785, KPNIH4_RS26145, 1087443.3.5158.peg, 1087443.3.5153.peg, 1087443.3.5159_17.peg, KPNIH4_RS06690, KPNIH4_RS20230, 1087443.3.5154_3.peg, 1087443.3.1391_1.peg, 1087443.3.307_1_2.peg, KPNIH4_RS02315, 1087443.3.3570.peg